One subsystem of SRR9205712.asm1 (Gibbons-Lab/2021_microbiome_course_data), a genome-scale metabolic model of an organism or community that the file does not name: 3 reactions and 2 genes.
The model file names no subsystems; reactions are grouped by the subsystem or pathway that their identifiers have in BiGG, VMH, KEGG or MetaCyc, so a group may be only a fragment of its pathway.

1. Amidase, EC 3.5.1.4
   Acetamide + H2O -> Acetate + Ammonium  (cytosol)
   Genes: k141_112_141
   Rhea 45048, 45049; KEGG R00321; MetaNetX MNXR95815

2. Choline dehydrogenase, EC 1.1.1.1
   Choline + NAD+ -> Betaine aldehyde + H+ + NADH  (cytosol)
   Genes: k141_51_287
   Rhea 33051, 33052; KEGG R08557; MetaNetX MNXR96697

3. NH4OH dissociation
   H+ + Ammonium hydroxide <-> H2O + Ammonium  (cytosol)
   MetaNetX MNXR101949

Subsystem: Other Amino Acid Metabolism